# 2-Oxocarboxylic acid metabolism - Sediminicoccus rosea
KEGG pathway srf01210
Organism: Sediminicoccus rosea (Prokaryotes > Bacteria > Alphaproteobacteria > Sediminicoccus)
Derived from the reference map by orthology, which does not show that the pathway is active here.
Class: Pathway map

## Valine/isoleucine biosynthesis, pyruvate => valine / 2-oxobutanoate => isoleucine (module M00019, complete in this genome)
1. Pyruvate => (S)-2-Acetolactate. (S)-2-Acetolactate + CO2 <=> 2 Pyruvate (R00226, EC 2.2.1.6). Catalysed by acetolactate synthase I/II/III large subunit: LHU95_06570, LHU95_07205, LHU95_07300, LHU95_09955, LHU95_15625, LHU95_21665; acetolactate synthase I/III small subunit: ilvN (LHU95_15620).
2. (S)-2-Acetolactate <=> 3-Hydroxy-3-methyl-2-oxobutanoic acid (R05071, EC 1.1.1.86). Catalysed by ketol-acid reductoisomerase: ilvC (LHU95_15615).
3. 3-Hydroxy-3-methyl-2-oxobutanoic acid => (R)-2,3-Dihydroxy-3-methylbutanoate. (R)-2,3-Dihydroxy-3-methylbutanoate + NADP+ <=> 3-Hydroxy-3-methyl-2-oxobutanoic acid + NADPH + H+ (R04440, EC 1.1.1.86). Catalysed by ketol-acid reductoisomerase: ilvC.
Alternative to steps 2-3: (S)-2-Acetolactate => (R)-2,3-Dihydroxy-3-methylbutanoate. (R)-2,3-Dihydroxy-3-methylbutanoate + NADP+ <=> (S)-2-Acetolactate + NADPH + H+ (R04439, EC 1.1.1.86). Catalysed by ketol-acid reductoisomerase: ilvC.
4. (R)-2,3-Dihydroxy-3-methylbutanoate => 3-Methyl-2-oxobutanoic acid. (R)-2,3-Dihydroxy-3-methylbutanoate <=> 3-Methyl-2-oxobutanoic acid + H2O (R04441, EC 4.2.1.9). Catalysed by dihydroxy-acid dehydratase: ilvD (LHU95_11155).
5. 3-Methyl-2-oxobutanoic acid <=> L-Valine. L-Valine + 2-Oxoglutarate <=> 3-Methyl-2-oxobutanoic acid + L-Glutamate (R01214, EC 2.6.1.42). Catalysed by branched-chain amino acid aminotransferase: LHU95_18185, LHU95_23305.
6. New starting compound: 2-Oxobutanoate => (S)-2-Aceto-2-hydroxybutanoate. Pyruvate + 2-Oxobutanoate <=> (S)-2-Aceto-2-hydroxybutanoate + CO2 (R08648, EC 2.2.1.6). Catalysed by acetolactate synthase I/II/III large subunit: LHU95_06570, LHU95_07205, LHU95_07300, LHU95_09955, LHU95_15625, LHU95_21665; acetolactate synthase I/III small subunit: ilvN.
7. (S)-2-Aceto-2-hydroxybutanoate <=> (R)-3-Hydroxy-3-methyl-2-oxopentanoate (R05069, EC 1.1.1.86). Catalysed by ketol-acid reductoisomerase: ilvC.
8. (R)-3-Hydroxy-3-methyl-2-oxopentanoate => (R)-2,3-Dihydroxy-3-methylpentanoate. (R)-2,3-Dihydroxy-3-methylpentanoate + NADP+ <=> (R)-3-Hydroxy-3-methyl-2-oxopentanoate + NADPH + H+ (R05068, EC 1.1.1.86). Catalysed by ketol-acid reductoisomerase: ilvC.
9. (R)-2,3-Dihydroxy-3-methylpentanoate => (S)-3-Methyl-2-oxopentanoic acid. (R)-2,3-Dihydroxy-3-methylpentanoate <=> (S)-3-Methyl-2-oxopentanoic acid + H2O (R05070, EC 4.2.1.9). Catalysed by dihydroxy-acid dehydratase: ilvD.
10. (S)-3-Methyl-2-oxopentanoic acid <=> L-Isoleucine. L-Isoleucine + 2-Oxoglutarate <=> (S)-3-Methyl-2-oxopentanoic acid + L-Glutamate (R02199, EC 2.6.1.42). Catalysed by branched-chain amino acid aminotransferase: LHU95_18185, LHU95_23305.

## Citrate cycle, first carbon oxidation, oxaloacetate => 2-oxoglutarate (module M00010, complete in this genome)
1. Oxaloacetate + Acetyl-CoA => Citrate. Citrate + CoA <=> Acetyl-CoA + H2O + Oxaloacetate (R00351, EC 2.3.3.1, 2.3.3.5). Catalysed by citrate synthase: gltA (LHU95_11925); 2-methylcitrate synthase: LHU95_06415.
2. Citrate => Isocitrate. Citrate <=> cis-Aconitate + H2O (R01325, EC 4.2.1.3). Catalysed by aconitate hydratase A / 2-methylisocitrate dehydratase: acnA (LHU95_20910). Then: Isocitrate <=> cis-Aconitate + H2O (R01900, EC 4.2.1.3). Catalysed by aconitate hydratase A / 2-methylisocitrate dehydratase: acnA. Alternatively: Citrate <=> Isocitrate (R01324, EC 4.2.1.3). Catalysed by aconitate hydratase A / 2-methylisocitrate dehydratase: acnA.
3. Isocitrate => 2-Oxoglutarate. Isocitrate + NADP+ <=> Oxalosuccinate + NADPH + H+ (R01899, EC 1.1.1.42). Catalysed by isocitrate dehydrogenase: LHU95_22535. Then: Oxalosuccinate <=> 2-Oxoglutarate + CO2 (R00268, EC 1.1.1.42). Catalysed by isocitrate dehydrogenase: LHU95_22535. Alternatively: Isocitrate + NADP+ <=> 2-Oxoglutarate + CO2 + NADPH + H+ (R00267, EC 1.1.1.42). Catalysed by isocitrate dehydrogenase: LHU95_22535.

## Ornithine biosynthesis, glutamate => ornithine (module M00028, complete in this genome)
1. L-Glutamate => N-Acetyl-L-glutamate. Acetyl-CoA + L-Glutamate <=> CoA + N-Acetyl-L-glutamate (R00259, EC 2.3.1.1). Catalysed by glutamate N-acetyltransferase / amino-acid N-acetyltransferase: argJ (LHU95_02485).
2. N-Acetyl-L-glutamate => N-Acetyl-L-glutamate 5-phosphate. ATP + N-Acetyl-L-glutamate <=> ADP + N-Acetyl-L-glutamate 5-phosphate (R02649, EC 2.7.2.8). Catalysed by acetylglutamate kinase: argB (LHU95_11560).
3. N-Acetyl-L-glutamate 5-phosphate => N-Acetyl-L-glutamate 5-semialdehyde. N-Acetyl-L-glutamate 5-semialdehyde + Orthophosphate + NADP+ <=> N-Acetyl-L-glutamate 5-phosphate + NADPH + H+ (R03443, EC 1.2.1.38). Catalysed by N-acetyl-gamma-glutamyl-phosphate reductase: argC (LHU95_07760).
4. N-Acetyl-L-glutamate 5-semialdehyde => N-Acetylornithine. N-Acetylornithine + 2-Oxoglutarate <=> N-Acetyl-L-glutamate 5-semialdehyde + L-Glutamate (R02283, EC 2.6.1.11). Catalysed by acetylornithine/N-succinyldiaminopimelate aminotransferase: LHU95_04355.
5. N-Acetylornithine => L-Ornithine. N-Acetylornithine + H2O <=> Acetate + L-Ornithine (R00669, EC 3.5.1.16). Catalysed by acetylornithine deacetylase: argE (LHU95_02505), LHU95_11695, LHU95_14045, LHU95_22190. Alternatively: N-Acetylornithine + L-Glutamate <=> L-Ornithine + N-Acetyl-L-glutamate (R02282, EC 2.3.1.35). Catalysed by glutamate N-acetyltransferase / amino-acid N-acetyltransferase: argJ.

## Leucine biosynthesis, 2-oxoisovalerate => 2-oxoisocaproate (module M00432, complete in this genome)
1. 3-Methyl-2-oxobutanoic acid + Acetyl-CoA => alpha-Isopropylmalate. alpha-Isopropylmalate + CoA <=> Acetyl-CoA + 3-Methyl-2-oxobutanoic acid + H2O (R01213, EC 2.3.3.13). Catalysed by 2-isopropylmalate synthase: LHU95_15585.
2. alpha-Isopropylmalate => (2R,3S)-3-Isopropylmalate. alpha-Isopropylmalate <=> 2-Isopropylmaleate + H2O (R03968, EC 4.2.1.33). Catalysed by 3-isopropylmalate/(R)-2-methylmalate dehydratase large subunit: leuC (LHU95_09530), leuC (LHU95_10555), leuC (LHU95_15060); 3-isopropylmalate/(R)-2-methylmalate dehydratase small subunit: leuD (LHU95_09525), leuD (LHU95_10560), leuD (LHU95_15055). Then: (2R,3S)-3-Isopropylmalate <=> 2-Isopropylmaleate + H2O (R04001, EC 4.2.1.33). Catalysed by 3-isopropylmalate/(R)-2-methylmalate dehydratase large subunit: leuC; 3-isopropylmalate/(R)-2-methylmalate dehydratase small subunit: leuD.
3. (2R,3S)-3-Isopropylmalate => 4-Methyl-2-oxopentanoate. (2R,3S)-3-Isopropylmalate + NAD+ <=> (2S)-2-Isopropyl-3-oxosuccinate + NADH + H+ (R04426, EC 1.1.1.85). Catalysed by 3-isopropylmalate dehydrogenase: LHU95_06180, leuB (LHU95_09520), leuB (LHU95_10565), leuB (LHU95_15050). Then: 4-Methyl-2-oxopentanoate + CO2 <=> (2S)-2-Isopropyl-3-oxosuccinate (R01652). Non-enzymatic.

## Isoleucine biosynthesis, pyruvate => 2-oxobutanoate (module M00535, partly present)
1. Pyruvate => (R)-2-Methylmalate. Reaction R07399. No gene is listed for this step.
2. (R)-2-Methylmalate => 2-Methylmaleate. (R)-2-Methylmalate <=> 2-Methylmaleate + H2O (R03896, EC 4.2.1.35). Catalysed by 3-isopropylmalate/(R)-2-methylmalate dehydratase large subunit: leuC; 3-isopropylmalate/(R)-2-methylmalate dehydratase small subunit: leuD.
3. 2-Methylmaleate => D-erythro-3-Methylmalate. 2-Methylmaleate + H2O <=> D-erythro-3-Methylmalate (R03898, EC 4.2.1.35). Catalysed by 3-isopropylmalate/(R)-2-methylmalate dehydratase large subunit: leuC; 3-isopropylmalate/(R)-2-methylmalate dehydratase small subunit: leuD.
4. D-erythro-3-Methylmalate => 2-Oxobutanoate. 2-Oxobutanoate + CO2 + NADH + H+ <=> D-erythro-3-Methylmalate + NAD+ (R00994, EC 1.1.1.85). Catalysed by 3-isopropylmalate dehydrogenase: LHU95_06180, leuB.

## Further reactions
L-Aspartate => 4-Phospho-L-aspartate. ATP + L-Aspartate <=> ADP + 4-Phospho-L-aspartate (R00480, EC 2.7.2.4). Catalysed by aspartate kinase: LHU95_08945.
4-Phospho-L-aspartate => L-Aspartate 4-semialdehyde. L-Aspartate 4-semialdehyde + Orthophosphate + NADP+ <=> 4-Phospho-L-aspartate + NADPH + H+ (R02291, EC 1.2.1.11). Catalysed by aspartate-semialdehyde dehydrogenase: LHU95_20560, LHU95_22315.
Links 2-Oxoglutarate + L-Phenylalanine and L-Glutamate + Phenylpyruvate. L-Phenylalanine + 2-Oxoglutarate <=> Phenylpyruvate + L-Glutamate (R00694, EC 2.6.1.1). Catalysed by aspartate aminotransferase: LHU95_13650, LHU95_18285.
Links 2-Oxoglutarate + L-Tyrosine and L-Glutamate + 3-(4-Hydroxyphenyl)pyruvate. L-Tyrosine + 2-Oxoglutarate <=> 3-(4-Hydroxyphenyl)pyruvate + L-Glutamate (R00734, EC 2.6.1.1). Catalysed by aspartate aminotransferase: LHU95_13650, LHU95_18285.
2-Oxoglutarate => Succinyl-CoA. 2-Oxoglutarate + CoA + NAD+ <=> Succinyl-CoA + CO2 + NADH + H+ (R08549, EC 1.2.1.105). Catalysed by 2-oxoglutarate dehydrogenase E1 component: LHU95_03880; dihydrolipoyl dehydrogenase: lpdA (LHU95_04320), lpdA (LHU95_09060); 2-oxoglutarate dehydrogenase E2 component (dihydrolipoamide succinyltransferase): odhB (LHU95_03885).
2-Oxoadipate => Glutaryl-CoA. 2-Oxoadipate + CoA + NAD+ <=> Glutaryl-CoA + CO2 + NADH + H+ (R01933, EC 1.2.1.-). Catalysed by dihydrolipoyl dehydrogenase: lpdA; 2-oxoglutarate dehydrogenase E2 component (dihydrolipoamide succinyltransferase): odhB.
Pyruvate => Acetyl-CoA. Pyruvate + CoA + NAD+ <=> Acetyl-CoA + CO2 + NADH + H+ (R00209, EC 1.2.1.104). Catalysed by pyruvate dehydrogenase E1 component subunit alpha: pdhA (LHU95_09040); pyruvate dehydrogenase E1 component subunit beta: LHU95_09045; pyruvate dehydrogenase E1 component: LHU95_06680; dihydrolipoyl dehydrogenase: lpdA; pyruvate dehydrogenase E2 component (dihydrolipoyllysine-residue acetyltransferase): LHU95_09050.
3-Methyl-2-oxobutanoic acid => 2-Methylpropanoyl-CoA. 3-Methyl-2-oxobutanoic acid + CoA + NAD+ <=> 2-Methylpropanoyl-CoA + CO2 + NADH + H+ (R01210, EC 1.2.1.25). Catalysed by dihydrolipoyl dehydrogenase: lpdA.
2-Oxobutanoate <=> (S)-2-Aminobutanoate. (S)-2-Aminobutanoate + 2-Oxoglutarate <=> 2-Oxobutanoate + L-Glutamate (R10991, EC 2.6.1.42). Catalysed by branched-chain amino acid aminotransferase: LHU95_18185, LHU95_23305.
(S)-3-Methyl-2-oxopentanoic acid => (S)-2-Methylbutanoyl-CoA. (S)-3-Methyl-2-oxopentanoic acid + CoA + NAD+ <=> (S)-2-Methylbutanoyl-CoA + CO2 + NADH + H+ (R03171, EC 1.2.1.25). Catalysed by dihydrolipoyl dehydrogenase: lpdA.
Oxaloacetate <=> L-Aspartate. L-Aspartate + 2-Oxoglutarate <=> Oxaloacetate + L-Glutamate (R00355, EC 2.6.1.1). Catalysed by aspartate aminotransferase: LHU95_13650, LHU95_18285.
alpha-Isopropylmalate => (2R,3S)-3-Isopropylmalate. (2R,3S)-3-Isopropylmalate <=> alpha-Isopropylmalate (R10170, EC 4.2.1.33). Catalysed by 3-isopropylmalate/(R)-2-methylmalate dehydratase large subunit: leuC; 3-isopropylmalate/(R)-2-methylmalate dehydratase small subunit: leuD.
(2R,3S)-3-Isopropylmalate => 4-Methyl-2-oxopentanoate. (2R,3S)-3-Isopropylmalate + NAD+ <=> 4-Methyl-2-oxopentanoate + CO2 + NADH + H+ (R10052, EC 1.1.1.85). Catalysed by 3-isopropylmalate dehydrogenase: LHU95_06180, leuB.
4-Methyl-2-oxopentanoate <=> L-Leucine. L-Leucine + 2-Oxoglutarate <=> 4-Methyl-2-oxopentanoate + L-Glutamate (R01090, EC 2.6.1.42). Catalysed by branched-chain amino acid aminotransferase: LHU95_18185, LHU95_23305.
4-Methyl-2-oxopentanoate => 3-Methylbutanoyl-CoA. 4-Methyl-2-oxopentanoate + CoA + NAD+ <=> 3-Methylbutanoyl-CoA + CO2 + NADH + H+ (R01651, EC 1.2.1.25). Catalysed by dihydrolipoyl dehydrogenase: lpdA.
L-Alanine <=> Pyruvate. L-Alanine + Glyoxylate <=> Pyruvate + Glycine (R00369, EC 2.6.1.44). Catalysed by alanine-glyoxylate transaminase / serine-glyoxylate transaminase / serine-pyruvate transaminase: LHU95_01985, LHU95_05815.
2-(2'-Methylthio)ethylmalic acid <=> 3-(2'-Methylthio)ethylmalic acid (R08620, EC 4.2.1.170). Catalysed by 3-isopropylmalate/(R)-2-methylmalate dehydratase large subunit: leuC.
Links 2-Oxo-5-methylthiopentanoic acid and Homomethionine. 2-Oxo-5-methylthiopentanoic acid + L-Amino acid <=> Homomethionine + 2-Oxo acid (R08622, EC 2.6.1.-). Catalysed by branched-chain amino acid aminotransferase: LHU95_18185, LHU95_23305.
2-(3'-Methylthio)propylmalic acid <=> 3-(3'-Methylthio)propylmalic acid (R08624, EC 4.2.1.170). Catalysed by 3-isopropylmalate/(R)-2-methylmalate dehydratase large subunit: leuC.
Links 2-Oxo-6-methylthiohexanoic acid and Dihomomethionine. 2-Oxo-6-methylthiohexanoic acid + L-Amino acid <=> Dihomomethionine + 2-Oxo acid (R08626, EC 2.6.1.-). Catalysed by branched-chain amino acid aminotransferase: LHU95_18185, LHU95_23305.
2-(4'-Methylthio)butylmalic acid <=> 3-(4'-Methylthio)butylmalic acid (R08628, EC 4.2.1.170). Catalysed by 3-isopropylmalate/(R)-2-methylmalate dehydratase large subunit: leuC.
2-(5'-Methylthio)pentylmalic acid <=> 3-(5'-Methylthio)pentylmalic acid (R08634, EC 4.2.1.170). Catalysed by 3-isopropylmalate/(R)-2-methylmalate dehydratase large subunit: leuC.
2-(6'-Methylthio)hexylmalic acid <=> 3-(6'-Methylthio)hexylmalic acid (R08641, EC 4.2.1.170). Catalysed by 3-isopropylmalate/(R)-2-methylmalate dehydratase large subunit: leuC.
2-(7'-Methylthio)heptylmalic acid <=> 3-(7'-Methylthio)heptylmalic acid (R08645, EC 4.2.1.170). Catalysed by 3-isopropylmalate/(R)-2-methylmalate dehydratase large subunit: leuC.

## Modules complete in this genome
Valine/isoleucine biosynthesis, pyruvate => valine / 2-oxobutanoate => isoleucine (M00019)
Ornithine biosynthesis, glutamate => ornithine (M00028)
Citrate cycle, first carbon oxidation, oxaloacetate => 2-oxoglutarate (M00010)
Citrate cycle, second carbon oxidation, 2-oxoglutarate => oxaloacetate (M00011)
Leucine biosynthesis, 2-oxoisovalerate => 2-oxoisocaproate (M00432)
Pyruvate oxidation, pyruvate => acetyl-CoA (M00307)
